Carbon fixation in photosynthetic organisms in an organism or community that the file does not name
Subsystem of bin81.mdl (vicru93/Community-scale-metabolic-modelling-in-AD), a genome-scale metabolic model of an organism or community that the file does not name. It holds 3 reactions and 5 genes.
The model file names no subsystems; reactions are grouped by the subsystem or pathway that their identifiers have in BiGG, VMH, KEGG or MetaCyc, so a group may be only a fragment of its pathway.

1. Sedoheptulose 1,7-bisphosphate D-glyceraldehyde-3-phosphate-lyase, EC 4.1.2.-, 4.1.2.13
   Sedoheptulose 1,7-bisphosphate <-> Glycerone-phosphate + D-Erythrose4-phosphate  (cytosol)
   Genes: bin81.fa_assembly.RAST.CDS.1571_mRNA and bin81.fa_assembly.RAST.CDS.1571

2. D-Fructose 6-phosphate:D-glyceraldehyde-3-phosphate glycolaldehyde transferase, EC 2.2.1.1
   D-fructose-6-phosphate + Glyceraldehyde3-phosphate <-> D-Xylulose5-phosphate + D-Erythrose4-phosphate  (cytosol)
   Genes: bin81.fa_assembly.RAST.CDS.1533_mRNA and bin81.fa_assembly.RAST.CDS.1533

3. Sedoheptulose 1,7-bisphosphate 1-phosphohydrolase, EC 3.1.3.11, 3.1.3.37
   H2O + Sedoheptulose 1,7-bisphosphate -> Phosphate + Sedoheptulose7-phosphate  (cytosol)
   Genes: bin81.fa_assembly.RAST.CDS.1923